Pentose and glucuronate interconversions in Roseburia inulinivorans DSM 16841
Subsystem of . (ModelSEED/MicrobiomeNotebooks), a genome-scale metabolic model of Roseburia inulinivorans DSM 16841. It holds 13 reactions and 11 genes.
The model file names no subsystems; reactions are grouped by the subsystem or pathway that their identifiers have in BiGG, VMH, KEGG or MetaCyc, so a group may be only a fragment of its pathway.

- ATP + D-Ribulose → ADP + H+ + D-Ribulose5-phosphate in the cytosol. ATP:D-ribulose 5-phosphotransferase (EC 2.7.1.16, 2.7.1.47), encoded by ANKNCD_08510.
- L-Arabinose ⇌ L-Ribulose in the cytosol. L-Arabinose aldose-ketose-isomerase (EC 5.3.1.4), encoded by ANKNCD_08520.
- ATP + L-Ribulose → ADP + H+ + L-ribulose-5-phosphate in the cytosol. ATP:L-ribulose 5-phosphotransferase (EC 2.7.1.16), encoded by ANKNCD_08510.
- L-ribulose-5-phosphate ⇌ D-Xylulose5-phosphate in the cytosol. L-ribulose-5-phosphate 4-epimerase (EC 5.1.3.4), encoded by ANKNCD_08515 or ANKNCD_14795.
- D-Galacturonate ⇌ D-Tagaturonate in the cytosol. D-Galacturonate aldose-ketose-isomerase (EC 5.3.1.12), encoded by ANKNCD_11780 or ANKNCD_12070.
- NAD + D-Altronate ⇌ NADH + H+ + D-Tagaturonate in the cytosol. D-Altronate:NAD+ 3-oxidoreductase (EC 1.1.1.58), encoded by ANKNCD_01945.
- galacturonate ⇌ D-Tagaturonate in the cytosol. D-Galacturonate aldose-ketose-isomerase (EC 5.3.1.12), encoded by ANKNCD_11780 or ANKNCD_12070.
- ATP + L-Lyxulose → ADP + H+ + L-Xylulose 1-phosphate in the cytosol. ATP:L-xylulose 1-phosphotransferase (EC 2.7.1.5), encoded by ANKNCD_00680.
- D-Altronate → H2O + 2-keto-3-deoxygluconate in the cytosol. D-altronate hydro-lyase (2-dehydro-3-deoxy-D-gluconate-forming) (EC 4.2.1.7), encoded by ANKNCD_01940.
- NAD + D-Mannonate ⇌ NADH + H+ + D-Fructuronate in the cytosol. D-Mannonate:NAD+ 5-oxidoreductase (EC 1.1.1.57), encoded by ANKNCD_10725.
- Glucuronate ⇌ D-Fructuronate in the cytosol. D-glucuronate aldose-ketose-isomerase (EC 5.3.1.12), encoded by ANKNCD_11780 or ANKNCD_12070.
- D-Mannonate → H2O + 2-keto-3-deoxygluconate in the cytosol. D-mannonate hydro-lyase (EC 4.2.1.8), encoded by ANKNCD_10730.
- H2O + 2 NAD + UDP-glucose → 2 NADH + 3 H+ + UDPglucuronate in the cytosol. UDP-glucose:NAD+ 6-oxidoreductase (EC 1.1.1.22), no gene assigned.